Cysteine Metabolism in Lachnoanaerobaculum saburreum DSM 3986
Subsystem of EMBL GEMs Lachnoanaerobaculum saburreum DSM 3986, a genome-scale metabolic model of Lachnoanaerobaculum saburreum DSM 3986. It holds 13 reactions and 8 genes.
The model file names no subsystems; reactions are grouped by the subsystem or pathway that their identifiers have in BiGG, VMH, KEGG or MetaCyc, so a group may be only a fragment of its pathway.

- Cys-Gly + H2O -> L-Cysteine + Glycine in the cytosol. Alanyl aminopeptidase (cys-gly) (EC 3.4.13.18), encoded by WP_008752255.1.
- O-Acetyl-L-serine + Reduced thioredoxin + Thiosulfate <-> Acetate + L-Cysteine + H+ + Sulfite + Oxidized thioredoxin in the cytosol. Cysteine synthase  Thiosulfate (EC 2.5.1.47, 2.5.1.49, 4.2.99.8), encoded by WP_040461352.1.
- L-Cysteine + H2O -> Hydrogen sulfide + Ammonium + Pyruvate in the cytosol. Cysteine Desulfhydrase (EC 4.4.1.8), encoded by WP_008749791.1 or WP_008750374.1.
- O-Acetyl-L-serine + Hydrogen sulfide -> Acetate + L-Cysteine + H+ in the cytosol. Cysteine synthase (EC 2.5.1.65), encoded by WP_040461352.1.
- L-Cysteine -> L-Alanine + Sulfur in the cytosol. Cysteine desulfurase, encoded by WP_008752255.1.
- O-Acetyl-L-serine + Hydrogen sulfide -> Acetate + L-Cysteine in the cytosol. Cysteine synthase (EC 2.5.1.47, 2.5.1.65), encoded by WP_040461352.1.
- 5 H+ + 3 NADPH + Sulfite -> 3 H2O + Hydrogen sulfide + 3 NADP+ in the cytosol. Sulfite reductase  NADPH2 (EC 1.8.1.2), no gene assigned.
- ATP + GTP + H2O + Sulfate -> Adenosine 5'-phosphosulfate + GDP + Phosphate + Diphosphate in the cytosol. Sulfate adenyltransferase (EC 2.7.7.4), encoded by WP_008750055.1.
- Adenosine 5'-phosphosulfate + ATP -> ADP + H+ + 3'-Phosphoadenylyl sulfate in the cytosol. Adenylyl-sulfate kinase (EC 2.7.1.25), encoded by WP_040461354.1.
- 3'-Phosphoadenylyl sulfate + Reduced thioredoxin -> 2 H+ + Adenosine 3',5'-bisphosphate + Sulfite + Oxidized thioredoxin in the cytosol. Phosphoadenylyl-sulfate reductase (thioredoxin) (EC 1.8.4.8), encoded by WP_008752536.1.
- H2O + Adenosine 3',5'-bisphosphate -> AMP + Phosphate in the cytosol. 3',5'-bisphosphate nucleotidase (EC 3.1.3.7), no gene assigned.
- Acetyl-CoA + L-Serine <-> O-Acetyl-L-serine + CoA in the cytosol. Serine O-acetyltransferase (EC 2.3.1.30), encoded by WP_008752413.1.
- O-Acetyl-L-serine + Thiosulfate -> Acetate + S-Sulfo-L-cysteine in the cytosol. O-acetyl-L-serine sulfhydrylase (EC 2.5.1.47), encoded by WP_040461352.1.